Galactose metabolism in Hydrogenobaculum sp. 3684
Subsystem of Path2Models BMID000000141827, a genome-scale metabolic model of Hydrogenobaculum sp. 3684. It holds 4 reactions and 3 genes.
The model assigns no subsystems; reactions are grouped by the KEGG pathway of their KEGG reaction, so a group may be only a fragment of its pathway. Arrows are two-way because the pipeline did not curate directions.

- UTP (3-) + D-glucopyranose 1-phosphate <-> diphosphate + uridine 5'-[3-D-glucopyranosyl diphosphate] in the intracellular. UTP:alpha-D-glucose-1-phosphate uridylyltransferase (EC 2.7.7.9), encoded by hyd:Hyd3684_0602. PMID 9847135. KEGG R00289.
- uridine 5'-[3-D-glucopyranosyl diphosphate] <-> UDP-D-galactose in the intracellular. UDP-glucose 4-epimerase (EC 5.1.3.2), encoded by hyd:Hyd3684_0349. PMID 9847135. KEGG R00291.
- ATP(3-) + alpha-D-glucose <-> adenosine 5'-(trihydrogen diphosphate) + alpha-D-glucopyranose 6-phosphate + protium(1+) in the intracellular. ATP:alpha-D-glucose 6-phosphotransferase (EC 2.7.1.1), encoded by hyd:Hyd3684_1397. PMID 9847135. KEGG R01786.
- alpha-D-glucopyranose 6-phosphate + H2O <-> alpha-D-glucose + phosphate in the intracellular. alpha-D-Glucose 6-phosphate phosphohydrolase (EC 3.1.3.9), encoded by hyd:Hyd3684_1397. PMID 9847135. KEGG R01788.